Lactobacillus crispatus strain VMC6 (Tjmoutinho/Lactobacillus): Porphyrin and chlorophyll metabolism
Organism: Lactobacillus crispatus
24 reactions and 1 gene.
The model file names no subsystems; reactions are grouped by the subsystem or pathway that their identifiers have in BiGG, VMH, KEGG or MetaCyc, so a group may be only a fragment of its pathway.

1. L-Glutamate:tRNA(Glu) ligase (AMP-forming) (rxn06937_c), EC 6.1.1.17, 6.1.1.24
   ATP + L-Glutamate + tRNA-Glu → PPi + AMP + H+ + L-Glutamyl-tRNA-Glu  (cytosol)
   Genes: 47770_._30_._peg_._1160

2. ATP:cobinamide Cobeta-adenosyltransferase (rxn05029_c), EC 2.5.1.17
   ATP + H+ + Cobinamide → Triphosphate + Adenosyl cobinamide  (cytosol)

3. ATP:cob(I)yrinic acid-a,c-diamide Cobeta-adenosyltransferase (rxn03535_c), EC 2.5.1.17
   Triphosphate + Adenosyl cobyrinate diamide → ATP + H+ + Cob(I)yrinate diamide  (cytosol)

4. adenosylcobyric acid:(R)-1-aminopropan-2-ol ligase (ADP-forming) (rxn05054_c), EC 6.3.1.10
   ADP + Phosphate + H+ + Adenosyl cobinamide → ATP + 1-Aminopropan-2-ol + Adenosylcobyric acid  (cytosol)

5. adenosylcobyric acid synthase (glutamine-hydrolysing) (rxn03540_c), EC 6.3.5.10
   4 ADP + 4 Phosphate + 4 L-Glutamate + 4 H+ + Adenosylcobyric acid → 4 H2O + 4 ATP + 4 L-Glutamine + Adenosyl cobyrinate diamide  (cytosol)

6. rxn04413 (rxn04413_c), EC 2.7.1.156
   GTP + Adenosyl cobinamide → GDP + H+ + Adenosyl cobinamide phosphate  (cytosol)

7. Adenosyl cobinamide phosphate guanyltransferase (rxn03537_c), EC 2.7.7.62
   GTP + Adenosyl cobinamide phosphate → PPi + H+ + Adenosylcobinamide-GDP  (cytosol)

8. Adenosylcobalamin 5'-phosphate synthase (rxn03538_c), EC 2.7.8.26
   alpha-Ribazole + Adenosylcobinamide-GDP → H+ + GMP + Calomide  (cytosol)

9. protoheme ferro-lyase (protoporphyrin-forming) (rxn00224_c), EC 4.99.1.1
   Heme + 2 H+ → Protoporphyrin + Fe2+  (cytosol)

10. Protoporphyrinogen-IX:oxygen oxidoreductase (rxn02304_c), EC 1.3.3.4
   6 H2O + 2 Protoporphyrin → 3 O2 + 2 ProtoporphyrinogenIX  (cytosol)

11. Coproporphyrinogen:oxygen oxidoreductase(decarboxylating) (rxn02303_c), EC 1.3.3.3
   2 H2O + 2 CO2 + ProtoporphyrinogenIX → O2 + 2 H+ + CoproporphyrinogenIII  (cytosol)

12. Uroporphyrinogen-III carboxy-lyase (rxn02288_c), EC 4.1.1.37
   4 CO2 + CoproporphyrinogenIII → 4 H+ + UroporphyrinogenIII  (cytosol)

13. S-Adenosyl-L-methionine:uroporphyrin-III C-methyltransferase (rxn02287_c), EC 2.1.1.107
   2 S-Adenosyl-L-methionine + UroporphyrinogenIII → 2 S-Adenosyl-homocysteine + H+ + Precorrin 2  (cytosol)

14. precorrin-3B C17-methyltransferase (rxn04047_c), EC 2.1.1.131
   S-Adenosyl-homocysteine + Cobalt-precorrin 4 → S-Adenosyl-L-methionine + Cobalt-precorrin 3  (cytosol)

15. cobalt-precorrin-4 methyltransferase (rxn04048_c), EC 2.1.1.133
   S-Adenosyl-homocysteine + H+ + Cobalt-precorrin 5 → S-Adenosyl-L-methionine + Cobalt-precorrin 4  (cytosol)

16. S-Adenosyl-L-methionine:uroporphyrin-III C-methyltransferase (rxn02774_c), EC 1.3.1.76
   NAD + Precorrin 2 → NADH + 2 H+ + Sirohydrochlorin  (cytosol)

17. S-Adenosyl-L-methionine:uroporphyrin-III C-methyltransferase (rxn02056_c), EC 4.99.1.4
   Sirohydrochlorin + Fe2+ → 2 H+ + Siroheme  (cytosol)

18. Nicotinate-nucleotide:dimethylbenzimidazole phospho-D-ribosyltransferase (rxn02897_c), EC 2.4.2.21
   Nicotinate ribonucleotide + Dimethylbenzimidazole → H+ + Niacin + alpha-Ribazole 5'-phosphate  (cytosol)

19. alpha-ribazole 5-phosphate phosphatase (rxn03150_c), EC 3.1.3.73
   H2O + alpha-Ribazole 5'-phosphate → Phosphate + alpha-Ribazole  (cytosol)

20. precorrin-6A reductase (rxn04050_c), EC 1.3.1.54
   NADP + Cobalt-precorrin 6B → NADPH + H+ + Cobalt-precorrin 6  (cytosol)

21. cobyrinate:L-glutamine amido-ligase (ADP-forming) (rxn06979_c), EC 6.3.5.11
   2 ADP + 2 Phosphate + 2 L-Glutamate + 2 H+ + Cob(II)yrinate diamide → 2 H2O + 2 ATP + 2 L-Glutamine + Cobyrinate  (cytosol)

22. precorrin-8X methylmutase (rxn04052_c), EC 5.4.1.2, 5.4.99.60
   Cobyrinate → 2 H+ + Cobalt-precorrin 8  (cytosol)

23. sirohydrochlorin cobalt-lyase (rxn04045_c), EC 4.99.1.3
   2 H+ + Cobalt-precorrin 2 → Co2+ + Sirohydrochlorin  (cytosol)

24. Fe(II):oxygen oxidoreductase (rxn00056_c), EC 1.16.3.1
   2 H2O + 4 fe3 → O2 + 4 H+ + 4 Fe2+  (cytosol)